Metabolic pathways - Geotalea uraniireducens (part 1 of 7)
KEGG pathway gur01100
Organism: Geotalea uraniireducens (Prokaryotes > Bacteria > Thermodesulfobacteriota > Geotalea)
Projected from a reference pathway through KEGG orthologs, so not all of it need apply to this organism.
Class: Pathway map

Fatty acid biosynthesis, elongation (module M00083, complete in this genome):
1) Acetyl-[acyl-carrier protein] + Malonyl-[acyl-carrier protein] <=> Acetoacetyl-[acp]. Acetyl-[acyl-carrier protein] + Malonyl-[acyl-carrier protein] <=> Acetoacetyl-[acp] + CO2 + Acyl-carrier protein (R04355, EC 2.3.1.179). Catalysed by 3-oxoacyl-[acyl-carrier-protein] synthase II: Gura_1879, Gura_2526, Gura_2527, Gura_3605, Gura_3606.
2) Acetoacetyl-[acp] <=> (3R)-3-Hydroxybutanoyl-[acyl-carrier protein]. (3R)-3-Hydroxybutanoyl-[acyl-carrier protein] + NADP+ <=> Acetoacetyl-[acp] + NADPH + H+ (R04533, EC 1.1.1.100). Catalysed by 3-oxoacyl-[acyl-carrier protein] reductase: Gura_1877, Gura_3607.
3) (3R)-3-Hydroxybutanoyl-[acyl-carrier protein] <=> But-2-enoyl-[acyl-carrier protein]. (3R)-3-Hydroxybutanoyl-[acyl-carrier protein] <=> But-2-enoyl-[acyl-carrier protein] + H2O (R04428, EC 4.2.1.59). Catalysed by 3-hydroxyacyl-[acyl-carrier-protein] dehydratase: Gura_3234, Gura_3604.
4) But-2-enoyl-[acyl-carrier protein] <=> Butyryl-[acp]. Butyryl-[acp] + NAD+ <=> But-2-enoyl-[acyl-carrier protein] + NADH + H+ (R04429, EC 1.3.1.9). Catalysed by enoyl-[acyl-carrier protein] reductase I: Gura_0906. Alternatively: Butyryl-[acp] + NADP+ <=> But-2-enoyl-[acyl-carrier protein] + NADPH + H+ (R04430, EC 1.3.1.10). Catalysed by enoyl-[acyl-carrier protein] reductase I: Gura_0906.
5) Butyryl-[acp] + Malonyl-[acyl-carrier protein] <=> 3-Oxohexanoyl-[acp]. Butyryl-[acp] + Malonyl-[acyl-carrier protein] <=> 3-Oxohexanoyl-[acp] + CO2 + Acyl-carrier protein (R04952, EC 2.3.1.179). Catalysed by 3-oxoacyl-[acyl-carrier-protein] synthase II: Gura_1879, Gura_2526, Gura_2527, Gura_3605, Gura_3606.
6) 3-Oxohexanoyl-[acp] <=> (3R)-3-Hydroxyhexanoyl-[acyl-carrier protein]. (3R)-3-Hydroxyhexanoyl-[acyl-carrier protein] + NADP+ <=> 3-Oxohexanoyl-[acp] + NADPH + H+ (R04953, EC 1.1.1.100). Catalysed by 3-oxoacyl-[acyl-carrier protein] reductase: Gura_1877, Gura_3607.
7) (3R)-3-Hydroxyhexanoyl-[acyl-carrier protein] <=> trans-Hex-2-enoyl-[acp]. (3R)-3-Hydroxyhexanoyl-[acyl-carrier protein] <=> trans-Hex-2-enoyl-[acp] + H2O (R04954, EC 4.2.1.59). Catalysed by 3-hydroxyacyl-[acyl-carrier-protein] dehydratase: Gura_3234, Gura_3604.
8) trans-Hex-2-enoyl-[acp] <=> Hexanoyl-[acp]. Hexanoyl-[acp] + NAD+ <=> trans-Hex-2-enoyl-[acp] + NADH + H+ (R04955, EC 1.3.1.9). Catalysed by enoyl-[acyl-carrier protein] reductase I: Gura_0906. Alternatively: Hexanoyl-[acp] + NADP+ <=> trans-Hex-2-enoyl-[acp] + NADPH + H+ (R04956, EC 1.3.1.10). Catalysed by enoyl-[acyl-carrier protein] reductase I: Gura_0906.
9) Hexanoyl-[acp] + Malonyl-[acyl-carrier protein] <=> 3-Oxooctanoyl-[acp]. Hexanoyl-[acp] + Malonyl-[acyl-carrier protein] <=> 3-Oxooctanoyl-[acp] + CO2 + Acyl-carrier protein (R04957, EC 2.3.1.179). Catalysed by 3-oxoacyl-[acyl-carrier-protein] synthase II: Gura_1879, Gura_2526, Gura_2527, Gura_3605, Gura_3606.
10) 3-Oxooctanoyl-[acp] <=> (3R)-3-Hydroxyoctanoyl-[acyl-carrier protein]. (3R)-3-Hydroxyoctanoyl-[acyl-carrier protein] + NADP+ <=> 3-Oxooctanoyl-[acp] + NADPH + H+ (R04536, EC 1.1.1.100). Catalysed by 3-oxoacyl-[acyl-carrier protein] reductase: Gura_1877, Gura_3607.
11) (3R)-3-Hydroxyoctanoyl-[acyl-carrier protein] <=> trans-Oct-2-enoyl-[acp]. (3R)-3-Hydroxyoctanoyl-[acyl-carrier protein] <=> trans-Oct-2-enoyl-[acp] + H2O (R04537, EC 4.2.1.59). Catalysed by 3-hydroxyacyl-[acyl-carrier-protein] dehydratase: Gura_3234, Gura_3604.
12) trans-Oct-2-enoyl-[acp] <=> Octanoyl-[acp]. Octanoyl-[acp] + NAD+ <=> trans-Oct-2-enoyl-[acp] + NADH + H+ (R04958, EC 1.3.1.9). Catalysed by enoyl-[acyl-carrier protein] reductase I: Gura_0906. Alternatively: Octanoyl-[acp] + NADP+ <=> trans-Oct-2-enoyl-[acp] + NADPH + H+ (R04959, EC 1.3.1.10). Catalysed by enoyl-[acyl-carrier protein] reductase I: Gura_0906.
13) Octanoyl-[acp] + Malonyl-[acyl-carrier protein] <=> 3-Oxodecanoyl-[acp]. Octanoyl-[acp] + Malonyl-[acyl-carrier protein] <=> 3-Oxodecanoyl-[acp] + CO2 + Acyl-carrier protein (R04960, EC 2.3.1.179). Catalysed by 3-oxoacyl-[acyl-carrier-protein] synthase II: Gura_1879, Gura_2526, Gura_2527, Gura_3605, Gura_3606.
14) 3-Oxodecanoyl-[acp] <=> (3R)-3-Hydroxydecanoyl-[acyl-carrier protein]. (3R)-3-Hydroxydecanoyl-[acyl-carrier protein] + NADP+ <=> 3-Oxodecanoyl-[acp] + NADPH (R04534, EC 1.1.1.100). Catalysed by 3-oxoacyl-[acyl-carrier protein] reductase: Gura_1877, Gura_3607.
15) (3R)-3-Hydroxydecanoyl-[acyl-carrier protein] <=> trans-Dec-2-enoyl-[acp]. (3R)-3-Hydroxydecanoyl-[acyl-carrier protein] <=> trans-Dec-2-enoyl-[acp] + H2O (R04535, EC 4.2.1.59). Catalysed by 3-hydroxyacyl-[acyl-carrier-protein] dehydratase: Gura_3234, Gura_3604.
16) trans-Dec-2-enoyl-[acp] <=> Decanoyl-[acp]. Decanoyl-[acp] + NAD+ <=> trans-Dec-2-enoyl-[acp] + NADH + H+ (R04961, EC 1.3.1.9). Catalysed by enoyl-[acyl-carrier protein] reductase I: Gura_0906. Alternatively: Decanoyl-[acp] + NADP+ <=> trans-Dec-2-enoyl-[acp] + NADPH + H+ (R04962, EC 1.3.1.10). Catalysed by enoyl-[acyl-carrier protein] reductase I: Gura_0906.
17) Decanoyl-[acp] + Malonyl-[acyl-carrier protein] <=> 3-Oxododecanoyl-[acp]. Decanoyl-[acp] + Malonyl-[acyl-carrier protein] <=> 3-Oxododecanoyl-[acp] + CO2 + Acyl-carrier protein (R04963, EC 2.3.1.179). Catalysed by 3-oxoacyl-[acyl-carrier-protein] synthase II: Gura_1879, Gura_2526, Gura_2527, Gura_3605, Gura_3606.
18) 3-Oxododecanoyl-[acp] <=> (3R)-3-Hydroxydodecanoyl-[acyl-carrier protein]. (3R)-3-Hydroxydodecanoyl-[acyl-carrier protein] + NADP+ <=> 3-Oxododecanoyl-[acp] + NADPH + H+ (R04964, EC 1.1.1.100). Catalysed by 3-oxoacyl-[acyl-carrier protein] reductase: Gura_1877, Gura_3607.
19) (3R)-3-Hydroxydodecanoyl-[acyl-carrier protein] <=> trans-Dodec-2-enoyl-[acp]. (3R)-3-Hydroxydodecanoyl-[acyl-carrier protein] <=> trans-Dodec-2-enoyl-[acp] + H2O (R04965, EC 4.2.1.59). Catalysed by 3-hydroxyacyl-[acyl-carrier-protein] dehydratase: Gura_3234, Gura_3604.
20) trans-Dodec-2-enoyl-[acp] <=> Dodecanoyl-[acyl-carrier protein]. Dodecanoyl-[acyl-carrier protein] + NAD+ <=> trans-Dodec-2-enoyl-[acp] + NADH + H+ (R04724, EC 1.3.1.9). Catalysed by enoyl-[acyl-carrier protein] reductase I: Gura_0906. Alternatively: Dodecanoyl-[acyl-carrier protein] + NADP+ <=> trans-Dodec-2-enoyl-[acp] + NADPH + H+ (R04725, EC 1.3.1.10). Catalysed by enoyl-[acyl-carrier protein] reductase I: Gura_0906.
21) Dodecanoyl-[acyl-carrier protein] + Malonyl-[acyl-carrier protein] <=> 3-Oxotetradecanoyl-[acp]. Dodecanoyl-[acyl-carrier protein] + Malonyl-[acyl-carrier protein] <=> 3-Oxotetradecanoyl-[acp] + CO2 + Acyl-carrier protein (R04726, EC 2.3.1.179). Catalysed by 3-oxoacyl-[acyl-carrier-protein] synthase II: Gura_1879, Gura_2526, Gura_2527, Gura_3605, Gura_3606.
22) 3-Oxotetradecanoyl-[acp] <=> (3R)-3-Hydroxytetradecanoyl-[acyl-carrier protein]. (3R)-3-Hydroxytetradecanoyl-[acyl-carrier protein] + NADP+ <=> 3-Oxotetradecanoyl-[acp] + NADPH + H+ (R04566, EC 1.1.1.100). Catalysed by 3-oxoacyl-[acyl-carrier protein] reductase: Gura_1877, Gura_3607.
23) (3R)-3-Hydroxytetradecanoyl-[acyl-carrier protein] <=> trans-Tetradec-2-enoyl-[acp]. (3R)-3-Hydroxytetradecanoyl-[acyl-carrier protein] <=> trans-Tetradec-2-enoyl-[acp] + H2O (R04568, EC 4.2.1.59). Catalysed by 3-hydroxyacyl-[acyl-carrier-protein] dehydratase: Gura_3234, Gura_3604.
24) trans-Tetradec-2-enoyl-[acp] <=> Tetradecanoyl-[acp]. Tetradecanoyl-[acp] + NAD+ <=> trans-Tetradec-2-enoyl-[acp] + NADH + H+ (R04966, EC 1.3.1.9). Catalysed by enoyl-[acyl-carrier protein] reductase I: Gura_0906. Alternatively: Tetradecanoyl-[acp] + NADP+ <=> trans-Tetradec-2-enoyl-[acp] + NADPH + H+ (R04967, EC 1.3.1.10). Catalysed by enoyl-[acyl-carrier protein] reductase I: Gura_0906.
25) Tetradecanoyl-[acp] + Malonyl-[acyl-carrier protein] <=> 3-Oxohexadecanoyl-[acp]. Tetradecanoyl-[acp] + Malonyl-[acyl-carrier protein] <=> 3-Oxohexadecanoyl-[acp] + CO2 + Acyl-carrier protein (R04968, EC 2.3.1.179). Catalysed by 3-oxoacyl-[acyl-carrier-protein] synthase II: Gura_1879, Gura_2526, Gura_2527, Gura_3605, Gura_3606.
26) 3-Oxohexadecanoyl-[acp] <=> (3R)-3-Hydroxypalmitoyl-[acyl-carrier protein]. (3R)-3-Hydroxypalmitoyl-[acyl-carrier protein] + NADP+ <=> 3-Oxohexadecanoyl-[acp] + NADPH + H+ (R04543, EC 1.1.1.100). Catalysed by 3-oxoacyl-[acyl-carrier protein] reductase: Gura_1877, Gura_3607.
27) (3R)-3-Hydroxypalmitoyl-[acyl-carrier protein] <=> trans-Hexadec-2-enoyl-[acp]. (3R)-3-Hydroxypalmitoyl-[acyl-carrier protein] <=> trans-Hexadec-2-enoyl-[acp] + H2O (R04544, EC 4.2.1.59). Catalysed by 3-hydroxyacyl-[acyl-carrier-protein] dehydratase: Gura_3234, Gura_3604.
28) trans-Hexadec-2-enoyl-[acp] <=> Hexadecanoyl-[acp]. Hexadecanoyl-[acp] + NAD+ <=> trans-Hexadec-2-enoyl-[acp] + NADH + H+ (R04969, EC 1.3.1.9). Catalysed by enoyl-[acyl-carrier protein] reductase I: Gura_0906. Alternatively: Hexadecanoyl-[acp] + NADP+ <=> trans-Hexadec-2-enoyl-[acp] + NADPH + H+ (R04970, EC 1.3.1.10). Catalysed by enoyl-[acyl-carrier protein] reductase I: Gura_0906.

Citrate cycle (TCA cycle, Krebs cycle) (module M00009, complete in this genome):
1) Acetyl-CoA + Oxaloacetate <=> Citrate. Citrate + CoA <=> Acetyl-CoA + H2O + Oxaloacetate (R00351, EC 2.3.3.1, 2.3.3.5). Catalysed by citrate synthase: Gura_1576; 2-methylcitrate synthase: Gura_0072.
2) Citrate <=> Isocitrate. Citrate <=> cis-Aconitate + H2O (R01325, EC 4.2.1.3). Catalysed by aconitate hydratase: Gura_1265; aconitate hydratase 2 / 2-methylisocitrate dehydratase: Gura_1939. Then: Isocitrate <=> cis-Aconitate + H2O (R01900, EC 4.2.1.3). Catalysed by aconitate hydratase: Gura_1265; aconitate hydratase 2 / 2-methylisocitrate dehydratase: Gura_1939. Alternatively: Citrate <=> Isocitrate (R01324, EC 4.2.1.3). Catalysed by aconitate hydratase: Gura_1265; aconitate hydratase 2 / 2-methylisocitrate dehydratase: Gura_1939.
3) Isocitrate <=> 2-Oxoglutarate. Isocitrate + NADP+ <=> Oxalosuccinate + NADPH + H+ (R01899, EC 1.1.1.42). Catalysed by isocitrate dehydrogenase: Gura_2194. Then: Oxalosuccinate <=> 2-Oxoglutarate + CO2 (R00268, EC 1.1.1.42). Catalysed by isocitrate dehydrogenase: Gura_2194. Alternatively: Isocitrate + NADP+ <=> 2-Oxoglutarate + CO2 + NADPH + H+ (R00267, EC 1.1.1.42). Catalysed by isocitrate dehydrogenase: Gura_2194.
4) 2-Oxoglutarate + Enzyme N6-(lipoyl)lysine => [Dihydrolipoyllysine-residue succinyltransferase] S-succinyldihydrolipoyllysine. 2-Oxoglutarate + Thiamin diphosphate <=> 3-Carboxy-1-hydroxypropyl-ThPP + CO2 (R00621, EC 1.2.4.2). Catalysed by 2-oxoglutarate dehydrogenase E1 component: Gura_1260. Then: 3-Carboxy-1-hydroxypropyl-ThPP + Enzyme N6-(lipoyl)lysine <=> [Dihydrolipoyllysine-residue succinyltransferase] S-succinyldihydrolipoyllysine + Thiamin diphosphate (R03316, EC 1.2.4.2). Catalysed by 2-oxoglutarate dehydrogenase E1 component: Gura_1260. Alternatively: 2-Oxoglutarate + Enzyme N6-(lipoyl)lysine <=> [Dihydrolipoyllysine-residue succinyltransferase] S-succinyldihydrolipoyllysine + CO2 (R01700, EC 1.2.4.2). Catalysed by 2-oxoglutarate dehydrogenase E1 component: Gura_1260.
5) [Dihydrolipoyllysine-residue succinyltransferase] S-succinyldihydrolipoyllysine => Succinyl-CoA + Enzyme N6-(dihydrolipoyl)lysine. Succinyl-CoA + Enzyme N6-(dihydrolipoyl)lysine <=> CoA + [Dihydrolipoyllysine-residue succinyltransferase] S-succinyldihydrolipoyllysine (R02570, EC 2.3.1.61). Catalysed by 2-oxoglutarate dehydrogenase E2 component (dihydrolipoamide succinyltransferase): Gura_1261.
6) Enzyme N6-(dihydrolipoyl)lysine <=> Enzyme N6-(lipoyl)lysine. Enzyme N6-(dihydrolipoyl)lysine + NAD+ <=> Enzyme N6-(lipoyl)lysine + NADH + H+ (R07618, EC 1.8.1.4). Catalysed by dihydrolipoyl dehydrogenase: Gura_1264.
- Alternative to steps 4-5: 2-Oxoglutarate <=> Succinyl-CoA. 2 Reduced ferredoxin + Succinyl-CoA + CO2 + 2 H+ <=> 2 Oxidized ferredoxin + 2-Oxoglutarate + CoA (R01197, EC 1.2.7.11, 1.2.7.3). Catalysed by 2-oxoglutarate/2-oxoacid ferredoxin oxidoreductase subunit alpha: Gura_2191, Gura_2239; 2-oxoglutarate/2-oxoacid ferredoxin oxidoreductase subunit beta: Gura_2190, Gura_2238; 2-oxoglutarate ferredoxin oxidoreductase subunit delta: Gura_2192, Gura_2240; 2-oxoglutarate ferredoxin oxidoreductase subunit gamma: Gura_2189, Gura_2237.
7) Succinyl-CoA <=> Succinate. ATP + Succinate + CoA <=> ADP + Orthophosphate + Succinyl-CoA (R00405, EC 6.2.1.5). Catalysed by succinyl-CoA synthetase alpha subunit: Gura_0156, Gura_3485, Gura_3999, Gura_4348; succinyl-CoA synthetase beta subunit: Gura_0155, Gura_3486, Gura_3998, Gura_4349.
8) Succinate <=> Fumarate. Quinone + Succinate <=> Hydroquinone + Fumarate (R02164, EC 1.3.5.1). Catalysed by succinate dehydrogenase flavoprotein subunit: Gura_3256; succinate dehydrogenase iron-sulfur subunit: Gura_3255; succinate dehydrogenase cytochrome b subunit: Gura_3257.
9) Fumarate <=> (S)-Malate. (S)-Malate <=> Fumarate + H2O (R01082, EC 4.2.1.2). Catalysed by fumarate hydratase, class I: Gura_1651.
10) (S)-Malate <=> Oxaloacetate. (S)-Malate + NAD+ <=> Oxaloacetate + NADH + H+ (R00342, EC 1.1.1.37). Catalysed by malate dehydrogenase: Gura_2193.

Tetrahydrofolate biosynthesis, GTP => THF (module M00126, complete in this genome):
1) GTP <=> Formamidopyrimidine nucleoside triphosphate. GTP + H2O <=> Formamidopyrimidine nucleoside triphosphate (R00428, EC 3.5.4.16). Catalysed by GTP cyclohydrolase IB: Gura_4045.
2) Formamidopyrimidine nucleoside triphosphate <=> 2,5-Diaminopyrimidine nucleoside triphosphate. Formamidopyrimidine nucleoside triphosphate + H2O <=> 2,5-Diaminopyrimidine nucleoside triphosphate + Formate (R05046, EC 3.5.4.16). Catalysed by GTP cyclohydrolase IB: Gura_4045.
3) 2,5-Diaminopyrimidine nucleoside triphosphate <=> 2,5-Diamino-6-(5'-triphosphoryl-3',4'-trihydroxy-2'-oxopentyl)-amino-4-oxopyrimidine (R05048, EC 3.5.4.16). Catalysed by GTP cyclohydrolase IB: Gura_4045.
4) 2,5-Diamino-6-(5'-triphosphoryl-3',4'-trihydroxy-2'-oxopentyl)-amino-4-oxopyrimidine <=> 7,8-Dihydroneopterin 3'-triphosphate. 7,8-Dihydroneopterin 3'-triphosphate + H2O <=> 2,5-Diamino-6-(5'-triphosphoryl-3',4'-trihydroxy-2'-oxopentyl)-amino-4-oxopyrimidine (R04639, EC 3.5.4.16). Catalysed by GTP cyclohydrolase IB: Gura_4045.
5) 7,8-Dihydroneopterin 3'-triphosphate <=> Dihydroneopterin phosphate. Reaction R04638. No gene is listed for this step.
6) Dihydroneopterin phosphate <=> 7,8-Dihydroneopterin. Reaction R04621. No gene is listed for this step.
- Alternative to steps 5-6: 7,8-Dihydroneopterin 3'-triphosphate <=> 7,8-Dihydroneopterin. 7,8-Dihydroneopterin 3'-triphosphate + 3 H2O <=> 7,8-Dihydroneopterin + 3 Orthophosphate (R04620, EC 3.1.3.1). Catalysed by alkaline phosphatase: Gura_2889.
7) 7,8-Dihydroneopterin <=> 6-(Hydroxymethyl)-7,8-dihydropterin. 7,8-Dihydroneopterin <=> Glycolaldehyde + 6-(Hydroxymethyl)-7,8-dihydropterin (R03504, EC 4.1.2.25). Catalysed by dihydroneopterin aldolase / 2-amino-4-hydroxy-6-hydroxymethyldihydropteridine diphosphokinase: Gura_0703.
8) 6-(Hydroxymethyl)-7,8-dihydropterin <=> 6-Hydroxymethyl-7,8-dihydropterin diphosphate. ATP + 6-(Hydroxymethyl)-7,8-dihydropterin <=> AMP + 6-Hydroxymethyl-7,8-dihydropterin diphosphate (R03503, EC 2.7.6.3). Catalysed by 2-amino-4-hydroxy-6-hydroxymethyldihydropteridine diphosphokinase: Gura_0703.
9) From the product of step 7: 6-(Hydroxymethyl)-7,8-dihydropterin <=> Dihydropteroate. 6-(Hydroxymethyl)-7,8-dihydropterin + 4-Aminobenzoate <=> Dihydropteroate + H2O (R03066, EC 2.5.1.15). Catalysed by dihydropteroate synthase: Gura_2733.
10) From the product of step 8: 6-Hydroxymethyl-7,8-dihydropterin diphosphate <=> Dihydropteroate. 6-Hydroxymethyl-7,8-dihydropterin diphosphate + 4-Aminobenzoate <=> Diphosphate + Dihydropteroate (R03067, EC 2.5.1.15). Catalysed by dihydropteroate synthase: Gura_2733.
11) Dihydropteroate <=> Dihydrofolate. ATP + Dihydropteroate + L-Glutamate <=> ADP + Orthophosphate + Dihydrofolate (R02237, EC 6.3.2.12, 6.3.2.17). Catalysed by dihydrofolate synthase / folylpolyglutamate synthase: Gura_3277.
12) Dihydrofolate <=> Tetrahydrofolate. Tetrahydrofolate + NAD+ <=> Dihydrofolate + NADH + H+ (R00936, EC 1.5.1.3). Catalysed by dihydrofolate reductase: Gura_0932. Alternatively: Tetrahydrofolate + NADP+ <=> Dihydrofolate + NADPH + H+ (R00939, EC 1.5.1.3). Catalysed by dihydrofolate reductase: Gura_0932.

Valine/isoleucine biosynthesis, pyruvate => valine / 2-oxobutanoate => isoleucine (module M00019, complete in this genome):
1) Pyruvate <=> (S)-2-Acetolactate. (S)-2-Acetolactate + CO2 <=> 2 Pyruvate (R00226, EC 2.2.1.6). Catalysed by acetolactate synthase I/II/III large subunit: Gura_0620, Gura_3720; acetolactate synthase I/III small subunit: Gura_3719.
2) (S)-2-Acetolactate <=> 3-Hydroxy-3-methyl-2-oxobutanoic acid (R05071, EC 1.1.1.86). Catalysed by ketol-acid reductoisomerase: Gura_3718.
3) 3-Hydroxy-3-methyl-2-oxobutanoic acid => (R)-2,3-Dihydroxy-3-methylbutanoate. (R)-2,3-Dihydroxy-3-methylbutanoate + NADP+ <=> 3-Hydroxy-3-methyl-2-oxobutanoic acid + NADPH + H+ (R04440, EC 1.1.1.86). Catalysed by ketol-acid reductoisomerase: Gura_3718.
- Alternative to steps 2-3: (S)-2-Acetolactate => (R)-2,3-Dihydroxy-3-methylbutanoate. (R)-2,3-Dihydroxy-3-methylbutanoate + NADP+ <=> (S)-2-Acetolactate + NADPH + H+ (R04439, EC 1.1.1.86). Catalysed by ketol-acid reductoisomerase: Gura_3718.
4) (R)-2,3-Dihydroxy-3-methylbutanoate <=> 3-Methyl-2-oxobutanoic acid. (R)-2,3-Dihydroxy-3-methylbutanoate <=> 3-Methyl-2-oxobutanoic acid + H2O (R04441, EC 4.2.1.9). Catalysed by dihydroxy-acid dehydratase: Gura_3721.
5) 3-Methyl-2-oxobutanoic acid <=> L-Valine. L-Valine + 2-Oxoglutarate <=> 3-Methyl-2-oxobutanoic acid + L-Glutamate (R01214, EC 2.6.1.42). Catalysed by branched-chain amino acid aminotransferase: Gura_3951.
6) New starting compound: 2-Oxobutanoate <=> (S)-2-Aceto-2-hydroxybutanoate. Pyruvate + 2-Oxobutanoate <=> (S)-2-Aceto-2-hydroxybutanoate + CO2 (R08648, EC 2.2.1.6). Catalysed by acetolactate synthase I/II/III large subunit: Gura_0620, Gura_3720; acetolactate synthase I/III small subunit: Gura_3719.
7) (S)-2-Aceto-2-hydroxybutanoate <=> (R)-3-Hydroxy-3-methyl-2-oxopentanoate (R05069, EC 1.1.1.86). Catalysed by ketol-acid reductoisomerase: Gura_3718.
8) (R)-3-Hydroxy-3-methyl-2-oxopentanoate => (R)-2,3-Dihydroxy-3-methylpentanoate. (R)-2,3-Dihydroxy-3-methylpentanoate + NADP+ <=> (R)-3-Hydroxy-3-methyl-2-oxopentanoate + NADPH + H+ (R05068, EC 1.1.1.86). Catalysed by ketol-acid reductoisomerase: Gura_3718.
9) (R)-2,3-Dihydroxy-3-methylpentanoate <=> (S)-3-Methyl-2-oxopentanoic acid. (R)-2,3-Dihydroxy-3-methylpentanoate <=> (S)-3-Methyl-2-oxopentanoic acid + H2O (R05070, EC 4.2.1.9). Catalysed by dihydroxy-acid dehydratase: Gura_3721.
10) (S)-3-Methyl-2-oxopentanoic acid <=> L-Isoleucine. L-Isoleucine + 2-Oxoglutarate <=> (S)-3-Methyl-2-oxopentanoic acid + L-Glutamate (R02199, EC 2.6.1.42). Catalysed by branched-chain amino acid aminotransferase: Gura_3951.

Glycolysis (Embden-Meyerhof pathway), glucose => pyruvate (module M00001, complete in this genome):
1) alpha-D-Glucose <=> alpha-D-Glucose 6-phosphate. ATP + alpha-D-Glucose <=> ADP + alpha-D-Glucose 6-phosphate (R01786, EC 2.7.1.2). Catalysed by glucokinase: Gura_2075.
2) alpha-D-Glucose 6-phosphate <=> D-Fructose 6-phosphate (R13199, EC 5.3.1.9). Catalysed by glucose-6-phosphate isomerase: Gura_3752.
3) D-Fructose 6-phosphate <=> D-Fructose 1,6-bisphosphate. ATP + D-Fructose 6-phosphate <=> ADP + D-Fructose 1,6-bisphosphate (R00756, EC 2.7.1.11). Catalysed by 6-phosphofructokinase 1: Gura_1703, Gura_2657; ATP-dependent phosphofructokinase / diphosphate-dependent phosphofructokinase: Gura_2076.
4) D-Fructose 1,6-bisphosphate <=> Glycerone phosphate + D-Glyceraldehyde 3-phosphate (R01068, EC 4.1.2.13). Catalysed by fructose-bisphosphate aldolase, class II: Gura_3299.
5) Glycerone phosphate <=> D-Glyceraldehyde 3-phosphate. D-Glyceraldehyde 3-phosphate <=> Glycerone phosphate (R01015, EC 5.3.1.1). Catalysed by triosephosphate isomerase (TIM): Gura_2059.
6) D-Glyceraldehyde 3-phosphate <=> 3-Phospho-D-glyceroyl phosphate. D-Glyceraldehyde 3-phosphate + Orthophosphate + NAD+ <=> 3-Phospho-D-glyceroyl phosphate + NADH + H+ (R01061, EC 1.2.1.12). Catalysed by glyceraldehyde 3-phosphate dehydrogenase (phosphorylating): Gura_1570, Gura_2061, Gura_2659, Gura_4250.
7) 3-Phospho-D-glyceroyl phosphate <=> 3-Phospho-D-glycerate. ATP + 3-Phospho-D-glycerate <=> ADP + 3-Phospho-D-glyceroyl phosphate (R01512, EC 2.7.2.3). Catalysed by phosphoglycerate kinase: Gura_2060.
- Alternative to steps 6-7: D-Glyceraldehyde 3-phosphate <=> 3-Phospho-D-glycerate. D-Glyceraldehyde 3-phosphate + H2O + 2 Oxidized ferredoxin <=> 3-Phospho-D-glycerate + 2 H+ + 2 Reduced ferredoxin (R07159, EC 1.2.7.6). Catalysed by glyceraldehyde-3-phosphate dehydrogenase (ferredoxin): Gura_2648.
8) 3-Phospho-D-glycerate <=> 2-Phospho-D-glycerate. 2-Phospho-D-glycerate <=> 3-Phospho-D-glycerate (R01518, EC 5.4.2.12). Catalysed by 2,3-bisphosphoglycerate-independent phosphoglycerate mutase: Gura_4127; 2,3-bisphosphoglycerate-independent phosphoglycerate mutase: Gura_2382.
9) 2-Phospho-D-glycerate <=> Phosphoenolpyruvate. 2-Phospho-D-glycerate <=> Phosphoenolpyruvate + H2O (R00658, EC 4.2.1.11). Catalysed by enolase 1/2/3: Gura_1780.
10) Phosphoenolpyruvate <=> Pyruvate. ATP + Pyruvate <=> ADP + Phosphoenolpyruvate (R00200, EC 2.7.1.40). Catalysed by pyruvate kinase: Gura_2655, Gura_4409.

Gluconeogenesis, oxaloacetate => fructose-6P (module M00003, complete in this genome):
1) Oxaloacetate <=> Phosphoenolpyruvate. GTP + Oxaloacetate <=> GDP + Phosphoenolpyruvate + CO2 (R00431, EC 4.1.1.32). Catalysed by phosphoenolpyruvate carboxykinase (GTP): Gura_0870. Alternatively: ITP + Oxaloacetate <=> IDP + Phosphoenolpyruvate + CO2 (R00726, EC 4.1.1.32). Catalysed by phosphoenolpyruvate carboxykinase (GTP): Gura_0870. Alternatively: ATP + Oxaloacetate <=> ADP + Phosphoenolpyruvate + CO2 (R00341, EC 4.1.1.49). Catalysed by phosphoenolpyruvate carboxykinase (ATP): Gura_0871.
2) Phosphoenolpyruvate <=> 2-Phospho-D-glycerate. Reaction R00658 (Gura_1780), as in step 9 of module M00001.
3) 2-Phospho-D-glycerate <=> 3-Phospho-D-glycerate. Reaction R01518 (Gura_4127, Gura_2382), as in step 8 of module M00001.
4) 3-Phospho-D-glycerate <=> 3-Phospho-D-glyceroyl phosphate. Reaction R01512 (Gura_2060), as in step 7 of module M00001.
5) 3-Phospho-D-glyceroyl phosphate <=> D-Glyceraldehyde 3-phosphate. Reaction R01061 (Gura_1570, Gura_2061, Gura_2659, Gura_4250), as in step 6 of module M00001.
6) D-Glyceraldehyde 3-phosphate <=> Glycerone phosphate. Reaction R01015 (Gura_2059), as in step 5 of module M00001.
7) Glycerone phosphate + D-Glyceraldehyde 3-phosphate <=> D-Fructose 1,6-bisphosphate. Reaction R01068 (Gura_3299), as in step 4 of module M00001.
8) D-Fructose 1,6-bisphosphate <=> D-Fructose 6-phosphate. D-Fructose 1,6-bisphosphate + H2O <=> D-Fructose 6-phosphate + Orthophosphate (R00762, EC 3.1.3.11). Catalysed by fructose-1,6-bisphosphatase I: Gura_2378.

Cobalamin biosynthesis, cobyrinate a,c-diamide => cobalamin (module M00122, complete in this genome):
1) Cob(II)yrinate a,c diamide <=> Adenosyl cobyrinate a,c diamide. 2 ATP + 2 Cob(II)yrinate a,c diamide + [Reduced NADPH---hemoprotein reductase] <=> 2 Triphosphate + 2 Adenosyl cobyrinate a,c diamide + [Oxidized NADPH---hemoprotein reductase] (R12184, EC 2.5.1.17). Catalysed by cob(I)alamin adenosyltransferase: Gura_0074, Gura_2025.
2) Adenosyl cobyrinate a,c diamide <=> Adenosyl cobyrinate hexaamide. Adenosyl cobyrinate a,c diamide + 4 L-Glutamine + 4 ATP + 4 H2O <=> Adenosyl cobyrinate hexaamide + 4 L-Glutamate + 4 Orthophosphate + 4 ADP (R05225, EC 6.3.5.10). Catalysed by adenosylcobyric acid synthase: Gura_0041.
3) Adenosyl cobyrinate hexaamide <=> Adenosyl cobinamide. ATP + Adenosyl cobyrinate hexaamide + (R)-1-Aminopropan-2-ol <=> ADP + Orthophosphate + Adenosyl cobinamide (R07302, EC 6.3.1.10). Catalysed by adenosylcobinamide-phosphate synthase: Gura_0042.
4) Adenosyl cobinamide <=> Adenosyl cobinamide phosphate. Adenosyl cobinamide + ATP <=> Adenosyl cobinamide phosphate + ADP (R05221, EC 2.7.1.156). Catalysed by adenosylcobinamide kinase / adenosylcobinamide-phosphate guanylyltransferase: Gura_4188. Alternatively: Adenosyl cobinamide + GTP <=> Adenosyl cobinamide phosphate + GDP (R06558, EC 2.7.1.156). Catalysed by adenosylcobinamide kinase / adenosylcobinamide-phosphate guanylyltransferase: Gura_4188.
- Alternative to steps 3-4: Adenosyl cobyrinate hexaamide <=> Adenosyl cobinamide phosphate. Adenosyl cobyrinate hexaamide + D-1-Aminopropan-2-ol O-phosphate + ATP <=> Adenosyl cobinamide phosphate + ADP + Orthophosphate (R06529, EC 6.3.1.10). Catalysed by adenosylcobinamide-phosphate synthase: Gura_0042.
5) Adenosyl cobinamide phosphate <=> Adenosine-GDP-cobinamide. Adenosyl cobinamide phosphate + GTP <=> Adenosine-GDP-cobinamide + Diphosphate (R05222, EC 2.7.7.62). Catalysed by adenosylcobinamide kinase / adenosylcobinamide-phosphate guanylyltransferase: Gura_4188.
6) New starting compound: Dimethylbenzimidazole <=> N1-(5-Phospho-alpha-D-ribosyl)-5,6-dimethylbenzimidazole. Nicotinate D-ribonucleotide + Dimethylbenzimidazole <=> Nicotinate + N1-(5-Phospho-alpha-D-ribosyl)-5,6-dimethylbenzimidazole + H+ (R04148, EC 2.4.2.21). Catalysed by nicotinate-nucleotide--dimethylbenzimidazole phosphoribosyltransferase: Gura_4187.
7) N1-(5-Phospho-alpha-D-ribosyl)-5,6-dimethylbenzimidazole <=> alpha-Ribazole. N1-(5-Phospho-alpha-D-ribosyl)-5,6-dimethylbenzimidazole + H2O <=> alpha-Ribazole + Orthophosphate (R04594, EC 3.1.3.73). Catalysed by alpha-ribazole phosphatase: Gura_4185.
8) Adenosine-GDP-cobinamide + alpha-Ribazole <=> Cobamide coenzyme. Cobamide coenzyme + GMP <=> Adenosine-GDP-cobinamide + alpha-Ribazole (R05223, EC 2.7.8.26). Catalysed by adenosylcobinamide-GDP ribazoletransferase: Gura_4186.

Lysine biosynthesis, DAP aminotransferase pathway, aspartate => lysine (module M00527, complete in this genome):
1) L-Aspartate <=> 4-Phospho-L-aspartate. ATP + L-Aspartate <=> ADP + 4-Phospho-L-aspartate (R00480, EC 2.7.2.4). Catalysed by aspartate kinase: Gura_2318.
2) 4-Phospho-L-aspartate <=> L-Aspartate 4-semialdehyde. L-Aspartate 4-semialdehyde + Orthophosphate + NADP+ <=> 4-Phospho-L-aspartate + NADPH + H+ (R02291, EC 1.2.1.11). Catalysed by aspartate-semialdehyde dehydrogenase: Gura_1046, Gura_1047.
3) L-Aspartate 4-semialdehyde <=> (2S,4S)-4-Hydroxy-2,3,4,5-tetrahydrodipicolinate. L-Aspartate 4-semialdehyde + Pyruvate <=> (2S,4S)-4-Hydroxy-2,3,4,5-tetrahydrodipicolinate + H2O (R10147, EC 4.3.3.7). Catalysed by 4-hydroxy-tetrahydrodipicolinate synthase: Gura_0234.
4) (2S,4S)-4-Hydroxy-2,3,4,5-tetrahydrodipicolinate <=> 2,3,4,5-Tetrahydrodipicolinate. 2,3,4,5-Tetrahydrodipicolinate + NAD+ + H2O <=> (2S,4S)-4-Hydroxy-2,3,4,5-tetrahydrodipicolinate + NADH + H+ (R04198, EC 1.17.1.8). Catalysed by 4-hydroxy-tetrahydrodipicolinate reductase: Gura_0235. Alternatively: 2,3,4,5-Tetrahydrodipicolinate + NADP+ + H2O <=> (2S,4S)-4-Hydroxy-2,3,4,5-tetrahydrodipicolinate + NADPH + H+ (R04199, EC 1.17.1.8). Catalysed by 4-hydroxy-tetrahydrodipicolinate reductase: Gura_0235.
5) 2,3,4,5-Tetrahydrodipicolinate <=> LL-2,6-Diaminoheptanedioate. LL-2,6-Diaminoheptanedioate + 2-Oxoglutarate <=> 2,3,4,5-Tetrahydrodipicolinate + L-Glutamate + H2O (R07613, EC 2.6.1.83). Catalysed by LL-diaminopimelate aminotransferase: Gura_0238.
6) LL-2,6-Diaminoheptanedioate <=> meso-2,6-Diaminoheptanedioate (R02735, EC 5.1.1.7). Catalysed by diaminopimelate epimerase: Gura_3911.
7) meso-2,6-Diaminoheptanedioate <=> L-Lysine. meso-2,6-Diaminoheptanedioate <=> L-Lysine + CO2 (R00451, EC 4.1.1.20). Catalysed by diaminopimelate decarboxylase: Gura_0233.

Methionine biosynthesis, aspartate => homoserine => methionine (module M00017, complete in this genome):
1) L-Aspartate <=> 4-Phospho-L-aspartate. Reaction R00480 (Gura_2318), as in step 1 of module M00527.
2) 4-Phospho-L-aspartate <=> L-Aspartate 4-semialdehyde. Reaction R02291 (Gura_1046, Gura_1047), as in step 2 of module M00527.
3) L-Aspartate 4-semialdehyde <=> L-Homoserine. L-Homoserine + NAD+ <=> L-Aspartate 4-semialdehyde + NADH + H+ (R01773, EC 1.1.1.3). Catalysed by homoserine dehydrogenase: Gura_2178. Alternatively: L-Homoserine + NADP+ <=> L-Aspartate 4-semialdehyde + NADPH + H+ (R01775, EC 1.1.1.3). Catalysed by homoserine dehydrogenase: Gura_2178.
4) L-Homoserine <=> O-Succinyl-L-homoserine. Succinyl-CoA + L-Homoserine <=> CoA + O-Succinyl-L-homoserine (R01777, EC 2.3.1.46). Catalysed by homoserine O-acetyltransferase/O-succinyltransferase: Gura_0583.
5) O-Succinyl-L-homoserine <=> L-Cystathionine. O-Succinyl-L-homoserine + L-Cysteine <=> L-Cystathionine + Succinate (R03260, EC 2.5.1.48). Catalysed by cystathionine gamma-synthase: Gura_3858.
6) From the product of step 3: L-Homoserine <=> O-Phospho-L-homoserine. Reaction R01771. No gene is listed for this step.
7) O-Phospho-L-homoserine <=> L-Cystathionine. Reaction R13363. No gene is listed for this step.
8) L-Cystathionine <=> L-Homocysteine. L-Cystathionine + H2O <=> L-Homocysteine + Ammonia + Pyruvate (R01286, EC 4.4.1.13). Catalysed by cysteine-S-conjugate beta-lyase: Gura_3857.
